Primary bile acid biosynthesis in Lactobacillus jensenii IM1
Subsystem of Lactobacillus jensenii IM1 (Tjmoutinho/Lactobacillus), a genome-scale metabolic model of Lactobacillus jensenii IM1. It holds 6 reactions and 2 genes.
The model file names no subsystems; reactions are grouped by the subsystem or pathway that their identifiers have in BiGG, VMH, KEGG or MetaCyc, so a group may be only a fragment of its pathway.

1. chenodeoxycholoyltaurine amidohydrolase (rxn02796_c), EC 3.5.1.24, 3.5.1.74
   H2O + Taurochenodeoxycholate ⇌ Taurine + Chenodiol  (cytosol)
   Genes: 1434656_._3_._peg_._227

2. Taurocholate amidohydrolase (rxn02015_c), EC 3.5.1.24
   H2O + Taurocholate ⇌ Taurine + Cholate  (cytosol)
   Genes: 1434656_._3_._peg_._227

3. Glycocholate amidohydrolase (rxn04068_c), EC 3.5.1.24
   H2O + Glycocholate ⇌ Glycine + Cholate  (cytosol)
   Genes: 1434656_._3_._peg_._227

4. Glycochenodeoxycholate amidohydrolase (rxn02795_c), EC 3.5.1.24
   H2O + Glycochenodeoxycholate ⇌ Glycine + Chenodiol  (cytosol)
   Genes: 1434656_._3_._peg_._227

5. 3alpha,7alpha,12alpha,24-tetrahydroxy-5beta-cholestanoyl-CoA:NAD+ oxidoreductase (rxn03289_c), EC 1.1.1.35
   NAD + 3alpha,7alpha,12alpha,24-Tetrahydroxy-5beta-cholestanoyl-CoA ⇌ NADH + H+ + 3alpha,7alpha,12alpha-Trihydroxy-5beta-24-oxocholestanoyl-CoA  (cytosol)
   Genes: 1434656_._3_._peg_._1204

6. 3alpha,7alpha,24-trihydroxy-5beta-cholestanoyl-CoA:NAD+ oxidoreductase (rxn03287_c), EC 1.1.1.35
   NAD + 3alpha,7alpha,24-Trihydroxy-5beta-cholestanoyl-CoA ⇌ NADH + H+ + 3alpha,7alpha-Dihydroxy-5beta-24-oxocholestanoyl-CoA  (cytosol)
   Genes: 1434656_._3_._peg_._1204